Galactan utilization: ganS, ganP, ganQ, ganA, ganB (SMP0565252)

Organism: Bacillus subtilis (strain 168)
Category: Metabolite Pathway / Signaling

Summary
The regulation of the ganSPQAB operon. The operon is inhibited by ganR (HTH-type transcriptional regulator) and glucose. The operon in activated by the presence of galactobiose which is transported into the cell by the ganSPQ transporter. GanR bind to the promoter, inhibiting the expression of the operon. When galactobiose is present, it binds to ganR causing it to release the promoter. The operon has five products: ganS (Galactooligosaccharide-binding protein), ganP (Galactooligosaccharides transport system permease protein), ganQ (Galactooligosaccharides transport system permease protein), ganA (Beta-galactosidase) and ganB (O07013). GanS, ganP, ganQ and msmX (Oligosaccharides import ATP-binding protein) form an ABC transporter involved in the transport of galactobiose into the cell. The other two products are enzymes used in the utilization of galactan (galactan to galactose). GanB is used to turn galactan to galactobiose in the extracellular space (the enzyme is secreted out of the cell). GanA is used to turn galactobiose to galactose inside the cell.

References
PMID 27501980, PMID 6280141, PMID 6280140, PMID 9278503